AGORA2 Escherichia coli UMNK88: Nitrogen metabolism
Organism: Escherichia coli UMNK88
6 reactions and 3 genes.

1. carbamate hydro-lyase, EC 4.2.1.104
   Cyanate + H2O -> Carbamate  (cytosol)
   Genes: UMNK88_RS01940

2. carbamate hydro-lyase, EC 4.2.1.104
   Carbamate + 2 H+ <-> CO2 + Ammonium  (cytosol)
   Genes: UMNK88_RS01940

3. Cyanate C-N-lyase
   Cyanate + H+ + Bicarbonate <-> Carbamate + CO2  (cytosol)
   Genes: UMNK88_RS01940

4. nitric oxide dioxygenase, EC 1.14.12.17
   NADH + 2 Nitric oxide + 2 O2 -> H+ + NAD+ + 2 Nitrate  (cytosol)
   Genes: 696406.3.3155_88.peg

5. nitric oxide dioxygenase, EC 1.14.12.17
   NADPH + 2 Nitric oxide + 2 O2 -> H+ + NADP+ + 2 Nitrate  (cytosol)
   Genes: 696406.3.3155_88.peg

6. Ureidoglycolate hydrolase, EC 3.5.3.19
   H2O + 2 H+ + (-)-Ureidoglycolate -> CO2 + glyoxylate + 2 Ammonium  (cytosol)
   Genes: UMNK88_RS02750